Ubiquinone synthesis in Homo sapiens
Subsystem of Recon4_BRCA (SysBioChalmers/EnzymeConstrained_humanModels), a genome-scale metabolic model of Homo sapiens. It holds 7 reactions and 3 genes.

- 2-methoxy-6-(all-trans-decaprenyl)phenol + O2 => H2O + 2-Decaprenyl-6-Methoxy-1,4-Benzoquinone in the mitochondria. Ubiquinone Biosynthesis Monooxgenase Coq6, encoded by COQ6. PMID 11051212, 1965190, 7380842.
- SAM + 2-Decaprenyl-6-Methoxy-1,4-Benzoquinone => H+ + SAH + 2-Decaprenyl-6-Methoxy-3-Methyl-1,4-Benzoquinone in the mitochondria. Ubiquinone Biosynthesis Methyltransferase Coq5, no gene assigned. PMID 10777520, 1965190, 7380842.
- H+ + NADPH + O2 + 2-Decaprenyl-6-Methoxy-3-Methyl-1,4-Benzoquinone => H2O + NADP+ + 2-Decaprenyl-5-Hydroxy-6-Methoxy-3-Methyl-1,4-Benzoquinone in the mitochondria. Ubiquinone Biosynthesis Coq7 (EC 3.1.1.1), encoded by COQ7. PMID 11051212, 1965190, 7380842.
- SAM + 2-Decaprenyl-5-Hydroxy-6-Methoxy-3-Methyl-1,4-Benzoquinone => H+ + SAH + ubiquinone in the mitochondria. Methyltransferase Coq3, encoded by COQ3. PMID 10777520, 11051212, 1965190, 7380842.
- ATP + CoA + 4-coumarate => AMP + PPi + 4-coumaroyl-CoA in the mitochondria. P-Coumaroyl Coenzyme A Formation (EC 6.2.1.12), no gene assigned. PMID 11583838, 12232327.
- CoA + H2O + NAD+ + 4-coumaroyl-CoA => acetyl-CoA + H+ + NADH + 4-hydroxybenzoyl-CoA in the mitochondria. 4-Hydroxybenzoyl Coenzyme A Formation, no gene assigned. PMID 11583838, 12232327.
- H2O + 4-hydroxybenzoyl-CoA => 4-hydroxybenzoate + CoA + H+ in the mitochondria. 4-Hydroxybenzoate Formation (EC 3.1.2.23), no gene assigned. PMID 11583838, 12232327.

Genes: COQ3, COQ6, COQ7